Cardiolipin Biosynthesis CL(20:3(11Z,14Z,17Z)/20:5(5Z,8Z,11Z,14Z,17Z)/22:5(4Z,7Z,10Z,13Z,16Z)/14:0) (SMP0337746)

Organism: Mus musculus
Category: Metabolite Pathway / Metabolic

Summary:
Cardiolipin (CL) is an important component of the inner mitochondrial membrane where it constitutes about 20% of the total lipid composition. It is essential for the optimal function of numerous enzymes that are involved in mitochondrial energy metabolism (Wikipedia). Cardiolipin biosynthesis occurs mainly in the mitochondria, but there also exists an alternative synthesis route for CDP-diacylglycerol that takes place in the endoplasmic reticulum. This second route may supplement this pathway. All membrane-localized enzymes are coloured dark green in the image. First, dihydroxyacetone phosphate (or glycerone phosphate) from glycolysis is used by the cytosolic enzyme glycerol-3-phosphate dehydrogenase [NAD(+)] to synthesize sn-glycerol 3-phosphate. Second, the mitochondrial outer membrane enzyme glycerol-3-phosphate acyltransferase esterifies an acyl-group to the sn-1 position of sn-glycerol 3-phosphate to form 1-acyl-sn-glycerol 3-phosphate (lysophosphatidic acid or LPA). Third, the enzyme 1-acyl-sn-glycerol-3-phosphate acyltransferase converts LPA into phosphatidic acid (PA or 1,2-diacyl-sn-glycerol 3-phosphate) by esterifying an acyl-group to the sn-2 position of the glycerol backbone. PA is then transferred to the inner mitochondrial membrane to continue cardiolipin synthesis. Fourth, magnesium-dependent phosphatidate cytidylyltransferase catalyzes the conversion of PA into CDP-diacylglycerol. Fifth, CDP-diacylglycerol--glycerol-3-phosphate 3-phosphatidyltransferase synthesizes phosphatidylglycerophosphate (PGP). Sixth, phosphatidylglycerophosphatase and protein-tyrosine phosphatase dephosphorylates PGP to form phosphatidylglycerol (PG). Last, cardiolipin synthase catalyzes the synthesis of cardiolipin by transferring a phosphatidyl group from a second CDP-diacylglycerol to PG. It requires a divalent metal cation cofactor.

Reactions among these elements:
1. Dihydroxyacetone phosphate + NADH => Glycerol 3-phosphate + NAD; enzyme: Glycerol-3-phosphate dehydrogenase [NAD(+)], cytoplasmic (Gpd1)

Proteins:
Glycerol-3-phosphate dehydrogenase [NAD(+)], cytoplasmic (Gpd1, P13707); Glycerol-3-phosphate dehydrogenase [NAD(+)], cytoplasmic (Gpd1, Q5DTS5); 1-Acyl-sn-glycerol-3-phosphate acyltransferase epsilon (Agpat5, Q9D1E8); 1-acyl-sn-glycerol-3-phosphate acyltransferase epsilon (Agpat5, Q8CGN6); Phosphatidate cytidylyltransferase 2 (Cds2, Q99L43); Phosphatidate cytidylyltransferase 2 (Cds2, Q6NSU1); CDP-diacylglycerol--glycerol-3-phosphate 3-phosphatidyltransferase, mitochondrial (Pgs1, Q8BHF7); CDP-diacylglycerol--glycerol-3-phosphate 3-phosphatidyltransferase, mitochondrial (Pgs1, Q8R4R7); Phosphatidylglycerophosphatase and protein-tyrosine phosphatase 1 (Ptpmt1, Q66GT5); Phosphatidylglycerophosphatase and protein-tyrosine phosphatase 1 (Ptpmt1, Q9D622); Glycerol-3-phosphate acyltransferase; Cardiolipin synthase

Genes in the diagram:
Gpam, Crls1

Metabolites:
Coenzyme A; Cytidine monophosphate; Cytidine triphosphate; Dihydroxyacetone phosphate; Eicosapentaenoyl-CoA; Eicosatrienoyl-CoA; Glycerol 3-phosphate; Hydrogen Ion; NAD; NADH; PG(16:0/16:0); Phosphate; Pyrophosphate; Water

References:
PMID 3027100, PMID 3755721, PMID 3015943, PMID 1721057, PMID 16682971, PMID 16141072